A KEGG organism pathway
Organism: Escherichia coli JJ1886 (Prokaryotes > Bacteria > Enterobacteria > Escherichia)
Genes are placed on KEGG's reference pathway by orthology. The organism may not use every step.

Interactions and regulation (reference wiring, genes placed by orthology):
- P423_17080 [qseC] activates P423_17075 [qseB], P423_03420 [kdpE] and P423_13970 [glrR] by phosphorylation.
- P423_17075 [qseB] induces expression of P423_10035 [flhD] and P423_10030 [flhC].
- P423_13980 [glrK] activates P423_13970 [glrR] by phosphorylation.
- P423_14715 [luxS] is linked to R-THMF (relation type not given).
- P423_10435 [sdiA] induces expression of P423_08265 [gadB]/P423_19575 [gadB] and P423_08260 [gadC].
- P423_18760 [crp] induces expression of P423_22445 [zur].

Genes:
- P423_14715: S-ribosylhomocysteinase [K07173; EC 4.4.1.21]
- hfq (P423_23235): RNA-binding protein Hfq [K03666]
- P423_07465: anthranilate synthase subunit I [K01657; EC 4.1.3.27]
- P423_14210: phospho-2-dehydro-3-deoxyheptonate aldolase [K01626; EC 2.5.1.54]
- P423_03725: phospho-2-dehydro-3-deoxyheptonate aldolase [K01626; EC 2.5.1.54]
- P423_09095: phospho-2-dehydro-3-deoxyheptonate aldolase [K01626; EC 2.5.1.54]
- P423_17080: sensor protein QseC [K07645; EC 2.7.13.3]
- P423_17075: transcriptional regulator [K07666]
- P423_13980: sensory histidine kinase [K07711; EC 2.7.13.3]
- P423_13970: response regulator [K07715]
- P423_10035: transcriptional activator FlhD [K02403]
- P423_10030: AraC family transcriptional regulator [K02402]
- P423_03420: transcriptional regulator [K07667]
- P423_10435: transcriptional regulator [K07782]
- P423_08265: glutamate decarboxylase [K01580; EC 4.1.1.15]
- P423_19575: glutamate decarboxylase [K01580; EC 4.1.1.15]
- P423_08260: antiporter [K20265]
- P423_25365: conjugal transfer protein TrbB [K20527; EC 7.4.2.8]
- P423_25370: conjugal transfer protein TrbC [K20528]
- P423_25375: type IV secretion protein [K20529]
- P423_25380: conjugal transfer protein TrbE [K20530; EC 7.4.2.8]
- P423_25405: conjugal transfer protein TrbJ [K20266]
- P423_25415: hypothetical protein [K07344]
- P423_25385: conjugal transfer protein TrbF [K20531]
- P423_25390: conjugal transfer protein TrbG [K20532]
- P423_25395: hypothetical protein [K20267]
- P423_25400: conjugal transfer protein TrbI [K20533]
- P423_08075: spermidine/putrescine ABC transporter substrate-binding protein [K02055]
- P423_08090: spermidine/putrescine ABC transporter permease [K02053]
- P423_08085: spermidine/putrescine ABC transporter permease [K02054]
- P423_08080: polyamine ABC transporter ATP-binding protein [K02052]
- P423_19235: amino acid ABC transporter substrate-binding protein [K01999]
- P423_19255: amino acid ABC transporter substrate-binding protein [K01999]
- P423_19230: branched-chain amino acid transporter permease subunit LivH [K01997]
- livM (P423_19225): leucine/isoleucine/valine transporter permease subunit [K01998]
- livG (P423_19220): amino acid ABC transporter ATP-binding protein [K01995]
- livF (P423_19215): amino acid ABC transporter ATP-binding protein [K01996]
- rcsA (P423_10610): colanic acid capsular biosynthesis activation protein A [K07781]
- P423_07595: RNase II stability modulator [K14051; EC 3.1.4.52]
- P423_09575: long-chain fatty acid--CoA ligase [K01897; EC 6.2.1.3]
- P423_18760: transcriptional regulator [K10914]
- P423_22445: transcriptional regulator [K09823]
- ribA (P423_07550): GTP cyclohydrolase II [K01497; EC 3.5.4.25]
- ribD (P423_02105): diaminohydroxyphosphoribosylaminopyrimidine deaminase [K11752; EC 3.5.4.26, 1.1.1.193]
- P423_08110: membrane protein [K09936]
- P423_11235: membrane protein [K09936]
- P423_07630: multidrug transporter [K18139]
- P423_07805: peptide ABC transporter substrate-binding protein [K15580]
- P423_07020: peptide ABC transporter substrate-binding protein [K15580]
- oppB (P423_07025): peptide ABC transporter permease [K15581]
- P423_07030: peptide ABC transporter permease [K15582]
- dppD (P423_07035): peptide ABC transporter ATP-binding protein [K15583]
- dppF (P423_07040): peptide ABC transporter ATP-binding protein [K10823]
- P423_17060: peptide ABC transporter substrate-binding protein [K02035]
- P423_22705: ABC transporter substrate-binding protein [K02035]
- P423_22700: peptide ABC transporter permease [K02033]
- P423_22695: cytochrome C550 [K02034]
- P423_20570: membrane protein insertase [K03217]
- secE (P423_22075): preprotein translocase subunit SecE [K03073]
- secG (P423_17840): preprotein translocase subunit SecG [K03075]
- secY (P423_18470): preprotein translocase subunit SecY [K03076]
- yajC (P423_02070): preprotein translocase subunit YajC [K03210]
- secA (P423_00505): preprotein translocase subunit SecA [K03070; EC 7.4.2.8]
- P423_19275: cell division protein FtsY [K03110]
- P423_20060: preprotein translocase subunit SecB [K03071]
- P423_14255: signal recognition particle protein Srp54 [K03106; EC 3.6.5.4]

Compounds on the reference map, across all species:
Oxygen; Orthophosphate; Sulfate; Succinate semialdehyde; 4-Aminobutanoate; L-Noradrenaline; L-Adrenaline; L-Fucose; N-Butyryl-L-homoserine lactone; N-(3-Oxooctanoyl)homoserine lactone; N-Heptanoylhomoserine lactone; N-(3-Hydroxy-7-cis-tetradecenoyl)homoserine lactone; 2-Heptyl-3-hydroxy-quinolone; AI-2; 3',5'-Cyclic diGMP; CAI-1; N-Acyl-L-homoserine lactone; cis-11-Methyl-2-dodecenoic acid; 2-Heptyl-4(1H)-quinolone; N-(4-Coumaroyl)-L-homoserine lactone; (4S)-4-Hydroxy-5-phosphooxypentane-2,3-dione; N-(3-Hydroxybutanoyl)-L-homoserine lactone; N-Hexanoyl-L-homoserine lactone; N-(3-Oxohexanoyl)-L-homoserine lactone; N-Octanoyl-L-homoserine lactone; N-3-Hydroxyoctanoyl-L-homoserine lactone; N-3-Oxo-dodecanoyl-L-homoserine lactone; cis-2-Dodecenoic acid; AIP-1; CSP; CSP; Blp; SHP2; SHP3; cCF10; iCF10; cAD1; iAD1; ComX pheromone; PhrA pentapeptide; PhrC pentapeptide; PhrE pentapeptide; PhrF pentapeptide; PhrG pentapeptide; PhrH pentapeptide; PhrK pentapeptide; NprX peptide; PapR peptide; AIP-2; AIP-3; AIP-4; AgrD peptide; AgrD1 peptide; GBAP; R-THMF

The pathway described above: Quorum sensing - Escherichia coli JJ1886
KEGG pathway ecoj02024
Class: Cellular Processes > Cellular community - prokaryotes

Quorum sensing (QS) is a regulatory system that allows bacteria to share information about cell density and adjust gene expression accordingly. All QS bacteria produce and release chemical signal molecules called autoinducers (AIs) that increase in concentration as a function of cell density. The most commonly studied AIs belong to one of the following three categories: acylated homoserine lactones, also referred to as AI-1, used by Gram-negative bacteria; peptide signals, used by Gram-positive bacteria; and AI-2, used by both Gram-negative and Gram-positive bacteria. QS can be divided into at least 4 steps: production of AIs by the bacterial cell; release of AIs, either actively or passively, into the surrounding environment; recognition of AIs by specific receptors; and leading to changes in gene regulation once they exceed a threshold concentration. The processes controlled by QS include virulence, competence, conjugation, antibiotic production, motility, sporulation, and biofilm formation.

Related pathways:
- Flagellar assembly
